Nicotinate and nicotinamide metabolism in an organism or community that the file does not name
Subsystem of The Consensus Genome-Scale Metabolic Model of Yeast (KingriderHossein/auxoyeast-repro), a genome-scale metabolic model of an organism or community that the file does not name. It holds 22 reactions and 21 genes.

- CMP + H2O → cytidine + phosphate in the cytoplasm. 5'-nucleotidase (CMP) (EC 3.1.3.-), encoded by PHM8 or SDT1.
- H2O + UMP → phosphate + uridine in the cytoplasm. 5'-nucleotidase (UMP) (EC 3.1.3.-), encoded by PHM8 or SDT1.
- H2O + NAD → AMP + 2 H+ + NMN in the peroxisome. NAD diphosphatase (EC 3.6.1.22), encoded by NPY1.
- ATP + NAD → ADP + H+ + NADP(+) in the cytoplasm. NAD kinase (EC 2.7.1.23, 2.7.1.86), encoded by YEF1 or UTR1.
- ATP + NAD → ADP + H+ + NADP(+) in the mitochondrion. NAD kinase (EC 2.7.1.23, 2.7.1.86), encoded by YEF1 or UTR1 or POS5.
- H2O + NAD → ADP-ribose + H+ + nicotinamide in the nucleus. NAD nucleosidase nuclear (EC 3.5.1.-), encoded by SIR2 or HST4 or HST1 or HST3 or HST2.
- ATP + deamido-NAD(+) + H2O + L-glutamine ⇌ AMP + diphosphate + H+ + L-glutamate + NAD in the nucleus. NAD synthase (EC 6.3.5.1), encoded by QNS1.
- ATP + NADH → ADP + H+ + NADPH in the cytoplasm. NADH kinase (EC 2.7.1.23, 2.7.1.86), encoded by YEF1 or UTR1.
- ATP + NADH → ADP + H+ + NADPH in the mitochondrion. NADH kinase mitochondrial (EC 2.7.1.23, 2.7.1.86), encoded by YEF1 or UTR1 or POS5.
- ATP + H+ + nicotinate + PRPP → ADP + diphosphate + nicotinic acid D-ribonucleotide + phosphate in the mitochondrion. NAPRtase (EC 6.3.4.21), encoded by NPT1.
- ATP + H+ + NMN → diphosphate + NAD in the nucleus. nicotinamide-nucleotide adenylyltransferase (EC 2.7.7.1, 2.7.7.18), encoded by NMA2 or NMA1.
- 2 H+ + PRPP + quinolinate → CO2 + diphosphate + nicotinic acid D-ribonucleotide in the cytoplasm. nicotinate-nucleotide diphosphorylase (carboxylating) (EC 2.4.2.19), encoded by BNA6.
- ATP + H+ + nicotinic acid D-ribonucleotide → deamido-NAD(+) + diphosphate in the cytoplasm. nicotinate-nucleotide adenylyltransferase (EC 2.7.7.1, 2.7.7.18), encoded by NMA2 or NMA1.
- ATP + deamido-NAD(+) + H2O + L-glutamine → AMP + diphosphate + H+ + L-glutamate + NAD in the cytoplasm. NAD synthase (EC 6.3.5.1), encoded by QNS1.
- 2 H+ + PRPP + quinolinate → CO2 + diphosphate + nicotinic acid D-ribonucleotide in the mitochondrion. nicotinate-nucleotide diphosphorylase (carboxylating) (EC 2.4.2.19), encoded by BNA6.
- nicotinamide riboside + phosphate → alpha-D-ribose 1-phosphate(2-) + H+ + nicotinamide in the cytoplasm. purine-nucleoside phosphorylase (EC 2.4.2.1, 2.4.2.28, 3.2.2.3), encoded by PNP1.
- H2O + nicotinamide → ammonium + nicotinate in the cytoplasm. nicotinamidase (EC 3.5.1.19), encoded by PNC1.
- ATP + H+ + nicotinate + PRPP → ADP + diphosphate + nicotinic acid D-ribonucleotide + phosphate in the cytoplasm. NAPRtase (EC 6.3.4.21), encoded by NPT1.
- nicotinamide + S-adenosyl-L-methionine → 1-methylnicotinamide + S-adenosyl-L-homocysteine in the cytoplasm. nicotinamide N-methyltransferase (EC 2.1.1.-), encoded by NNT1.
- ATP + nicotinamide riboside → ADP + H+ + NMN in the cytoplasm. ribosylnicotinamide kinase (EC 2.7.1.173, 2.7.1.22), encoded by NRK1.
- ATP + H+ + NMN → diphosphate + NAD in the cytoplasm. nicotinamide-nucleotide adenylyltransferase (EC 2.7.7.1, 2.7.7.18), encoded by POF1 or NMA1.
- H2O + deamido-NAD(+) → AMP + 2 H+ + nicotinic acid D-ribonucleotide in the peroxisome. deamino-NAD diphosphatase (EC 3.6.1.22), encoded by NPY1. NOTES: New rxns from databases curation (PR #304)